One subsystem of . (ModelSEED/MicrobiomeNotebooks), a genome-scale metabolic model of Mediterraneibacter gnavus ATCC 29149: 27 reactions and 26 genes.
The model file names no subsystems; reactions are grouped by the subsystem or pathway that their identifiers have in BiGG, VMH, KEGG or MetaCyc, so a group may be only a fragment of its pathway.

1. 3-O-alpha-D-Galactosyl-1D-myo-inositol galactohydrolase, EC 3.2.1.22
   H2O + Galactinol ⇌ Galactose + L-Inositol  (cytosol)
   Genes: MMHOAN_03825 or MMHOAN_04630 or MMHOAN_04635

2. galactitol:NADP+ 1-oxidoreductase, EC 1.1.1.21
   NADPH + H+ + Galactose ⇌ NADP + Dulcose  (cytosol)
   Genes: MMHOAN_03140

3. Epimelibiose galactohydrolase, EC 3.2.1.22
   H2O + Epimelibiose ⇌ Galactose + D-Mannose  (cytosol)
   Genes: MMHOAN_03825 or MMHOAN_04630 or MMHOAN_04635

4. melibiose galactohydrolase, EC 3.2.1.22
   H2O + Melibiose ⇌ D-Glucose + Galactose  (cytosol)
   Genes: MMHOAN_03825 or MMHOAN_04630 or MMHOAN_04635

5. Galactosylglycerol galactohydrolase, EC 3.2.1.22
   H2O + Galactosylglycerol ⇌ Glycerol + Galactose  (cytosol)
   Genes: MMHOAN_03825 or MMHOAN_04630 or MMHOAN_04635

6. ATP:D-galactose 1-phosphotransferase, EC 2.7.1.6
   ATP + Galactose → ADP + H+ + D-Galactose 1-phosphate  (cytosol)
   Genes: MMHOAN_05710

7. UTP:alpha-D-galactose-1-phosphate uridylyltransferase, EC 2.7.7.10
   UTP + D-Galactose 1-phosphate → PPi + UDP-galactose  (cytosol)
   Genes: MMHOAN_05705

8. UDPglucose 4-epimerase, EC 5.1.3.2
   UDP-glucose ⇌ UDP-galactose  (cytosol)
   Genes: MMHOAN_09405

9. UDP-D-galactopyranose furanomutase, EC 5.4.99.9
   UDP-galactose ⇌ UDP-D-galacto-1,4-furanose  (cytosol)
   Genes: MMHOAN_12250

10. UDPglucose:alpha-D-galactose-1-phosphate uridylyltransferase, EC 2.7.7.12
   UDP-glucose + D-Galactose 1-phosphate ⇌ UDP-galactose + Glucose-1-phosphate  (cytosol)
   Genes: MMHOAN_05705 and MMHOAN_05705

11. ATP:D-galactose 1-phosphotransferase, EC 2.7.1.6
   ATP + alpha-D-Galactose ⇌ ADP + H+ + D-Galactose 1-phosphate  (cytosol)
   Genes: MMHOAN_05710

12. Melibiitol galactohydrolase, EC 3.2.1.22
   H2O + Melibiitol ⇌ Galactose + Sorbitol  (cytosol)
   Genes: MMHOAN_03825 or MMHOAN_04630 or MMHOAN_04635

13. D-galactose 1-epimerase
   Galactose ⇌ alpha-D-Galactose  (cytosol)
   Genes: MMHOAN_00600

14. Lactose galactohydrolase, EC 3.2.1.108, 3.2.1.23
   H2O + LACT ⇌ Galactose + ALPHA-D-GLUCOSE  (cytosol)
   Genes: MMHOAN_00245 or MMHOAN_00565 or MMHOAN_02505 or MMHOAN_02750 or MMHOAN_07320 or MMHOAN_12190 or MMHOAN_12875

15. Stachyose fructohydrolase, EC 3.2.1.26
   H2O + Stachyose ⇌ D-Fructose + Manninotriose  (cytosol)
   Genes: MMHOAN_02510 or MMHOAN_03835 or MMHOAN_11320 or MMHOAN_14570 or MMHOAN_11320

16. rxn03838, EC 3.2.1.22
   H2O + Manninotriose → Galactose + Melibiose  (cytosol)
   Genes: MMHOAN_03825 or MMHOAN_04630 or MMHOAN_04635

17. Galactitol-1-phosphate:NAD oxidoreductase, EC 1.1.1.-, 1.1.1.251
   NAD + Galactitol 1-phosphate ⇌ NADH + H+ + D-Tagatose 6-phosphate  (cytosol)
   Genes: MMHOAN_03130

18. UTP:D-Tagatose 6-phosphate 1-phosphotransferase, EC 2.7.1.11
   UTP + D-Tagatose 6-phosphate → UDP + H+ + D-Tagatose 1,6-biphosphate  (cytosol)
   Genes: MMHOAN_01650 or MMHOAN_13745 or MMHOAN_14460

19. ATP:D-tagatose-6-phosphate 1-phosphotransferase, EC 2.7.1.11, 2.7.1.144, 2.7.1.56
   ATP + D-Tagatose 6-phosphate ⇌ ADP + H+ + D-Tagatose 1,6-biphosphate  (cytosol)
   Genes: MMHOAN_01650 or MMHOAN_13745 or MMHOAN_14460

20. ITP:D-Tagatose 6-phosphate 1-phosphotransferase, EC 2.7.1.11
   ITP + D-Tagatose 6-phosphate ⇌ H+ + IDP + D-Tagatose 1,6-biphosphate  (cytosol)
   Genes: MMHOAN_01650 or MMHOAN_13745 or MMHOAN_14460

21. D-tagatose 1,6-bisphosphate D-glyceraldehyde-3-phosphate-lyase (glycerone-phosphate-forming), EC 4.1.2.40
   D-Tagatose 1,6-biphosphate ⇌ Glycerone-phosphate + Glyceraldehyde3-phosphate  (cytosol)
   Genes: MMHOAN_03115

22. CTP:D-Tagatose 6-phosphate 1-phosphotransferase, EC 2.7.1.11
   CTP + D-Tagatose 6-phosphate → H+ + CDP + D-Tagatose 1,6-biphosphate  (cytosol)
   Genes: MMHOAN_01650 or MMHOAN_13745 or MMHOAN_14460

23. N-Acetyl-D-galactosamine 6-phosphate amidohydrolase, EC 3.5.1.25
   H2O + N-Acetyl-D-galactosamine 6-phosphate ⇌ Acetate + D-Galactosamine 6-phosphate  (cytosol)
   Genes: MMHOAN_04355

24. a-galactosidase (stachyose), EC 3.2.1.22
   H2O + Stachyose → Galactose + Melitose  (cytosol)
   Genes: MMHOAN_03825 or MMHOAN_04630 or MMHOAN_04635

25. Raffinose galactohydrolase, EC 3.2.1.22
   H2O + Melitose → Sucrose + Galactose  (cytosol)
   Genes: MMHOAN_03825 or MMHOAN_04630 or MMHOAN_04635

26. sucrose glucohydrolase, EC 3.2.1.10, 3.2.1.20, 3.2.1.48
   H2O + Sucrose → D-Glucose + D-Fructose  (cytosol)
   Genes: MMHOAN_11320 and (MMHOAN_02510 or MMHOAN_03835 or MMHOAN_11320 or MMHOAN_14570)

27. Raffinose fructohydrolase, EC 3.2.1.26
   H2O + Melitose → D-Fructose + Melibiose  (cytosol)
   Genes: MMHOAN_02510 or MMHOAN_03835 or MMHOAN_11320 or MMHOAN_14570

Subsystem: Galactose metabolism